Reactions with no subsystem in an organism or community that the file does not name
Subsystem of YK0001 (franciscozorrilla/melanie_screen_GEMs), a genome-scale metabolic model of an organism or community that the file does not name. It holds 16 reactions and 11 genes.

reaction | equation | compartment | EC | gene rule | PMID
Alcohol dehydrogenase (ethanol, NADP) | Acetaldehyde + H+ + Nicotinamide adenine dinucleotide phosphate - reduced -> Ethanol + Nicotinamide adenine dinucleotide phosphate | cytosol | 1.1.1.71 | NZ_CP059048_1_642 | -
Arsenate reductase (thioredoxin) | Arsenate + Reduced thioredoxin -> Arsenite + H2O + Oxidized thioredoxin | cytosol | 1.20.4.4 | NZ_CP059048_1_1364 | -
Flavodoxin reductase (NADPH) | H+ + Nicotinamide adenine dinucleotide phosphate - reduced + Flavodoxin (oxidized) - obsolete -> Nicotinamide adenine dinucleotide phosphate + Flavodoxin (reduced) - obsolete | cytosol | 1.19.1.1, 1.19.1. | - | -
Glutaredoxin reductase | Glutaredoxin (oxidized) + 2 Reduced glutathione -> Glutaredoxin (reduced) + Oxidized glutathione | cytosol | 1.8.4.2 | - | -
SCYSSL | 2 Reduced glutathione + S-Sulfo-L-cysteine <-> L-Cysteine + Oxidized glutathione + H+ + Sulfite | cytosol | - | - | -
O succinylhomoserine lyase  L cysteine | L-Cysteine + O-Succinyl-L-homoserine -> H+ + Succinate + L Cystathionine | cytosol | - | NZ_CP059048_1_1946 | -
Cystathionine g lyase | H2O + L Cystathionine -> 2-Oxobutanoate + L-Cysteine + Ammonium | cytosol | - | NZ_CP059048_1_703 | -
Biomass reaction | 0.000215957 10-Formyltetrahydrofolate + 0.497466 L-Alanine + 0.000215957 S-Adenosyl-L-methionine + 0.286451 L-Arginine + 0.233442 L-Asparagine + 0.233442 L-Aspartate + 52.4155 ATP + 0.00504062 Calcium + 0.00504062 Chloride + 0.000557809 Coenzyme A + 9.68419e-05 Co2+ + 0.129292 CTP + 0.000686609 Cu2+ + 0.0886878 L-Cysteine + 0.0253397 DATP + 0.0261638 DCTP + 0.0261638 DGTP + 0.0253397 DTTP + 0.000215957 Flavin adenine dinucleotide oxidized + 0.00650293 Fe2+ + 0.00756142 Fe3+ + 0.254849 L-Glutamine + 0.254849 L-Glutamate + 0.59329 Glycine + 0.208303 GTP + 47.0666 H2O + 0.0917461 L-Histidine + 0.281354 L-Isoleucine + 0.189029 Potassium + 0.436303 L-Leucine + 0.332324 L-Lysine + 0.148832 L-Methionine + 0.00840103 Magnesium + 0.000215957 5,10-Methylenetetrahydrofolate + 0.000669178 Mn2+ + 9.68419e-05 Menaquinol 8 + 0.00177318 Nicotinamide adenine dinucleotide + 0.000432883 Nicotinamide adenine dinucleotide phosphate + 0.179414 L-Phenylalanine + 0.214074 L-Proline + 0.000215957 Pyridoxal 5'-phosphate + 0.000215957 Riboflavin + 0.208977 L-Serine + 0.004201 Sulfate + 0.000215957 5,6,7,8-Tetrahydrofolate + 0.000215957 Thiamine diphosphate + 0.245675 L-Threonine + 0.0550478 L-Tryptophan + 0.133541 L-Tyrosine + 0.0968419 Undecaprenyl-diphospho-N-acetylmuramoyl-(N-acetylglucosamine)-L-ala-D-glu-meso-2,6-diaminopimeloyl-D-ala-D-ala + 0.139553 UTP + 0.409798 L-Valine + 0.000330231 Zinc -> 52.2462 ADP + 52.2462 H+ + 52.242 Phosphate + 0.749462 Diphosphate | cytosol | - | - | -
Glutathione peroxidase | Oxidized glutathione + 2 H2O <-> 2 Reduced glutathione + Hydrogen peroxide | extracellular space | - | NZ_CP059048_1_1353 | -
IMP cyclohydrolase | 5-Formamido-1-(5-phospho-D-ribosyl)imidazole-4-carboxamide -> H2O + IMP | cytosol | 3.5.4.10 | NZ_CP059048_1_1454 | -
Acetohydroxy acid isomeroreductase | (S)-2-Acetolactate + H+ + Nicotinamide adenine dinucleotide phosphate - reduced -> (R)-2,3-Dihydroxy-3-methylbutanoate + Nicotinamide adenine dinucleotide phosphate | cytosol | 1.1.1.86 | NZ_CP059048_1_1155 | -
KDOCT | CTP + 3-Deoxy-D-manno-2-octulosonate -> CMP-3-deoxy-D-manno-octulosonate + Diphosphate | cytosol | 2.7.7.38 | - | -
Nicotinate phosphoribosyltransferase | Nicotinate D-ribonucleotide + Diphosphate <-> H+ + Nicotinate + 5-Phospho-alpha-D-ribose 1-diphosphate | cytosol | - | NZ_CP059048_1_1001 | -
Pyruvate synthase | Coenzyme A + Pyruvate + Ferredoxin (oxidized form 4:2) <-> Acetyl-CoA + CO2 + H+ + Ferredoxin (reduced form 4:2) | cytosol | - | NZ_CP059048_1_376 | -
Hydroxymethylglutaryl CoA synthase (ir) | Acetoacetyl-CoA + Acetyl-CoA + H2O -> Coenzyme A + H+ + Hydroxymethylglutaryl CoA C27H39N7O20P3S | cytosol | 2.3.3.10 | NZ_CP059048_1_1513 | -
Hydroxymethylglutaryl CoA reductase (ir) | 2 H+ + 2 Nicotinamide adenine dinucleotide phosphate - reduced + Hydroxymethylglutaryl CoA C27H39N7O20P3S -> Coenzyme A + 2 Nicotinamide adenine dinucleotide phosphate + R Mevalonate | cytosol | 1.1.1.34 | NZ_CP059048_1_1511 | -

Genes: NZ_CP059048_1_642, NZ_CP059048_1_1364, NZ_CP059048_1_703, NZ_CP059048_1_1353, NZ_CP059048_1_1511, NZ_CP059048_1_1513, NZ_CP059048_1_1454, NZ_CP059048_1_1155, NZ_CP059048_1_1001, NZ_CP059048_1_376, NZ_CP059048_1_1946